Burkholderia.gladioli_11_model (LanCong07/maize): Glycolysis / Gluconeogenesis
Organism: Burkholderia gladioli
4 reactions and 2 genes.
The model file names no subsystems; reactions are grouped by the subsystem or pathway that their identifiers have in BiGG, VMH, KEGG or MetaCyc, so a group may be only a fragment of its pathway.

- D-Glycerate 2-phosphate ⇌ H2O + Phosphoenolpyruvate in the cytosol. Enolase (EC 4.2.1.11), no gene assigned.
- Coenzyme A + Nicotinamide adenine dinucleotide + Pyruvate → Acetyl-CoA + CO2 + Nicotinamide adenine dinucleotide - reduced in the cytosol. Pyruvate dehydrogenase (EC 1.2.1.51, 1.2.4.1, 1.8.1.4, 2.3.1.12), encoded by bin3_IDBA_re_assembly_contigs_fa_44 or bin3_IDBA_re_assembly_contigs_fa_93 or (bin3_IDBA_re_assembly_contigs_fa_44 and bin3_IDBA_re_assembly_contigs_fa_93).
- ATP + H2O + Pyruvate → AMP + 2 H+ + Phosphoenolpyruvate + Phosphate in the cytosol. Phosphoenolpyruvate synthase (EC 2.7.9.2), no gene assigned.
- Dihydroxyacetone phosphate ⇌ Glyceraldehyde 3-phosphate in the cytosol. Triose-phosphate isomerase (EC 5.3.1.1), no gene assigned.

Genes: bin3_IDBA_re_assembly_contigs_fa_44, bin3_IDBA_re_assembly_contigs_fa_93